One subsystem of LPL_RA8 (Devlin-Moyer/macaw), a genome-scale metabolic model of Lactiplantibacillus plantarum WCFS1: 5 reactions and 4 genes.

1. IMP cyclohydrolase;inosine monophosphate cyclohydrolase, EC 3.5.4.10
   IMP + H2O <-> 5-formamido-1-(5-phospho-D-ribosyl)-imidazole-4-carboxamide  (system)
   Genes: lp_2720

2. phosphoribosylaminoimidazolecarboxamide formyltransferase;aminoimidazole carboxamide ribonucleotide formyltransferase;AICAR transformylase, EC 2.1.2.3
   5-amino-1-(5-phospho-D-ribosyl)imidazole-4-carboxamide + FORMYL-THF-GLU-N <-> 5-formamido-1-(5-phospho-D-ribosyl)-imidazole-4-carboxamide + H4PteGlun  (system)
   Genes: lp_2720

3. N5-carboxyaminoimidazole ribonucleotide mutase, EC 5.4.99.18
   N5-carboxyaminoimidazole ribonucleotide -> 5-amino-1-(5-phospho-D-ribosyl)imidazole-4-carboxylate  (system)
   Genes: lp_2729
   Evidence: PMID 8117684

4. phosphoribosylaminoimidazole-succinocarboxamide synthase;phosphoribosylamidoimidazole-succinocarboxamide synthetase, EC 6.3.2.6
   ATP + L-aspartate + 5-amino-1-(5-phospho-D-ribosyl)imidazole-4-carboxylate -> ADP + 5'-phosphoribosyl-4-(N-succinocarboxamide)-5-aminoimidazole + H+ + phosphate  (system)
   Genes: lp_2727

5. 5'-phosphoribosyl-4-(N-succinocarboxamide)-5-aminoimidazole lyase;adenylosuccinate lyase;SAICAR lyase, EC 4.3.2.2
   5'-phosphoribosyl-4-(N-succinocarboxamide)-5-aminoimidazole <-> 5-amino-1-(5-phospho-D-ribosyl)imidazole-4-carboxamide + fumarate  (system)
   Genes: lp_3269

Genes: lp_2727, lp_2720, lp_2729, lp_3269

Subsystem: inosine-5'-phosphate biosynthesis I